MGYG000316505.gff (ParkinsonLab/ChickenGIT_modeling): formaldehyde assimilation I (serine pathway)
Organism: an organism or community that the file does not name
5 reactions and 2 genes.

1. 2-phospho-D-glycerate hydro-lyase (phosphoenolpyruvate-forming), EC 4.2.1.11
   2-Phospho-D-glycerate <-> H2O + Phosphoenolpyruvate  (cytosol)
   Genes: MGYG000316505_13_4243_5502

2. 2-Phospho-D-glycerate 2,3-phosphomutase, EC 5.4.2.12
   2-Phospho-D-glycerate <-> 3-Phosphoglycerate  (cytosol)
   Genes: MGYG000316505_24_21898_20390

3. 3-Phospho-D-erythronate hydro-lyase, EC 4.2.1.11
   3-Phospho-D-erythronate <-> H2O + Phosphoenol-4-deoxy-3-tetrulosonate  (cytosol)
   Genes: MGYG000316505_13_4243_5502

4. 5,10-Methylenetetrahydrofolate:glycine hydroxymethyltransferase, EC 2.1.2.1
   H2O + Glycine + 5-10-Methylenetetrahydrofolate <-> L-Serine + Tetrahydrofolate  (cytosol)

5. 5,10-methylenetetrahydromethanopterin:glycine hydroxymethyltransferase, EC 2.1.2.1
   L-Serine + H4MPT -> H2O + Glycine + 5,10-Methylenetetrahydromethanopterin  (cytosol) Closed in the default model.